blankName (saracardoso/Metabolic_Models): Glycosphingolipid biosynthesis-globo series
Organism: Homo sapiens
10 reactions and 13 genes.

reaction | equation | compartment | EC | gene rule | PMID
MAR00806 | globotriaosylceramide + UDP-N-acetyl-D-galactosamine => globoside + H+ + UDP | lysosome | 2.4.1.79 | B3GALNT1 | - Closed in the default model.
MAR00801 | LacCer pool + UDP-galactose => globotriaosylceramide + H+ + UDP | cytosol | 2.4.1.228 | A4GALT | - Closed in the default model.
MAR00803 | globotriaosylceramide + H2O => galactose + LacCer pool | cytosol | 3.2.1.22 | GLA | - Closed in the default model.
MAR00805 | globotriaosylceramide + UDP-N-acetyl-D-galactosamine => globoside + H+ + UDP | cytosol | 2.4.1.79 | B3GALNT1 | - Closed in the default model.
MAR00807 | globoside + H2O => globotriaosylceramide + N-acetylgalactosamine | cytosol | 3.2.1.52 | HEXB or HEXD or HEXA | -
MAR00809 | globoside + UDP-galactose => galactosylgloboside + H+ + UDP | cytosol | 2.4.1.- | B3GALT5 | - Closed in the default model.
MAR00812 | CMP-N-acetylneuraminate + galactosylgloboside => CMP + monosialylgalactosylgloboside | cytosol | 2.4.99.4 | ST3GAL1 or ST3GAL4 or ST3GAL2 | - Closed in the default model.
MAR00814 | monosialylgalactosylgloboside + UDP-N-acetyl-D-galactosamine => H+ + UDP + V3(NeuAc)2-Gb5Cer | cytosol | 2.4.99.8 | ST8SIA1 | - Closed in the default model.
MAR00810 | globoside + UDP-N-acetyl-D-galactosamine => H+ + IV3GalNAca-Gb4Cer + UDP | cytosol | 2.4.1.88 | GBGT1 | - Closed in the default model.
MAR00811 | H2O + IV3GalNAca-Gb4Cer => globoside + N-acetylgalactosamine | cytosol | 3.2.1.49 | NAGA | - Closed in the default model.